One subsystem of Phenylobacterium-zucineum (paromita98/RECONSTRUCTION-OF-GENOME-SCALE-METABOLIC-MODEL), a genome-scale metabolic model of Phenylobacterium zucineum: 6 reactions and 7 genes.

reaction | equation | compartment | EC | gene rule | PMID
Acetyl-CoA carbon-dioxide ligase | Acetyl-CoA + carboxybiotin → Malonyl-CoA + BIOT | cytosol | 2.1.3.15 | NC_011144_1_190041_190868 and NC_011144_1_820050_820985 | -
Biotin:CoA ligase (AMP-forming) | ATP + BIOT → PPi + Biotinyl-5-AMP | cytosol | 6.3.4.15 | - | -
Biotinyl-5'-AMP:apo-[carboxylase] ligase (AMP-forming) | Biotinyl-5-AMP + Apo-[carboxylase] → H+ + AMP + Holo-[carboxylase] | cytosol | 6.3.4.15 | - | -
biotin-carboxyl-carrier-protein:carbon-dioxide ligase (ADP-forming) | ATP + H2CO3 + Holo-[carboxylase] → H+ + ADP + Phosphate + Carboxybiotin-carboxyl-carrier protein | cytosol | 6.3.4.14 | NC_011144_1_1454632_1456047 or NC_011144_1_2073474_2074805 or NC_011144_1_2931111_2927824 or NC_011144_1_3448380_3450251 or NC_011144_1_3477244_3473972 | -
Acetyl-CoA:carbon-dioxide ligase (ADP-forming) | Acetyl-CoA + Carboxybiotin-carboxyl-carrier protein → Malonyl-CoA + Holo-[carboxylase] | cytosol | 2.1.3.15 | NC_011144_1_190041_190868 and NC_011144_1_820050_820985 | -
Biotin:apo-[acetyl-CoA:carbondioxide ligase (ADP-forming)] ligase (AMP-forming) | ATP + BIOT + Apo-[acetyl-CoA carboxylase] → H+ + AMP + PPi + Holo-[acetyl-CoA carboxylase] | cytosol | 6.3.4.15 | - | -

Subsystem: biotin-carboxyl carrier protein assembly